A KEGG organism pathway
Organism: Pseudomonas fitomaticsae (Prokaryotes > Bacteria > other Gammaproteobacteria > Pseudomonas)
Projected from a reference pathway through KEGG orthologs, so not all of it need apply to this organism.

## Reaction sequence 1
(1) Acetyl-[acyl-carrier protein] + Malonyl-[acyl-carrier protein] => Acetoacetyl-[acp]. Acetyl-[acyl-carrier protein] + Malonyl-[acyl-carrier protein] <=> Acetoacetyl-[acp] + CO2 + Acyl-carrier protein (R04355, EC 2.3.1.179, 2.3.1.41). Catalysed by 3-oxoacyl-[acyl-carrier-protein] synthase I: KJY40_03120, fabB (KJY40_22685); 3-oxoacyl-[acyl-carrier-protein] synthase II: KJY40_03105, fabF (KJY40_20900), fabF (KJY40_21695).
(2) Acetoacetyl-[acp] => (3R)-3-Hydroxybutanoyl-[acyl-carrier protein]. (3R)-3-Hydroxybutanoyl-[acyl-carrier protein] + NADP+ <=> Acetoacetyl-[acp] + NADPH + H+ (R04533, EC 1.1.1.100). Catalysed by 3-oxoacyl-[acyl-carrier protein] reductase: KJY40_03110, KJY40_04365, KJY40_10125, fabG (KJY40_21705), KJY40_24150.
(3) (3R)-3-Hydroxybutanoyl-[acyl-carrier protein] => But-2-enoyl-[acyl-carrier protein]. (3R)-3-Hydroxybutanoyl-[acyl-carrier protein] <=> But-2-enoyl-[acyl-carrier protein] + H2O (R04428, EC 4.2.1.59). Catalysed by 3-hydroxyacyl-[acyl-carrier protein] dehydratase / trans-2-decenoyl-[acyl-carrier protein] isomerase: fabA (KJY40_22680); 3-hydroxyacyl-[acyl-carrier-protein] dehydratase: fabZ (KJY40_06740).
(4) But-2-enoyl-[acyl-carrier protein] => Butyryl-[acp]. Butyryl-[acp] + NAD+ <=> But-2-enoyl-[acyl-carrier protein] + NADH + H+ (R04429, EC 1.3.1.9). Catalysed by enoyl-[acyl-carrier protein] reductase I: KJY40_12715. Alternatively: Butyryl-[acp] + NADP+ <=> But-2-enoyl-[acyl-carrier protein] + NADPH + H+ (R04430, EC 1.3.1.10). Catalysed by enoyl-[acyl-carrier protein] reductase I: KJY40_12715.
(5) Butyryl-[acp] + Malonyl-[acyl-carrier protein] => 3-Oxohexanoyl-[acp]. Butyryl-[acp] + Malonyl-[acyl-carrier protein] <=> 3-Oxohexanoyl-[acp] + CO2 + Acyl-carrier protein (R04952, EC 2.3.1.179, 2.3.1.41). Catalysed by 3-oxoacyl-[acyl-carrier-protein] synthase I: KJY40_03120, fabB; 3-oxoacyl-[acyl-carrier-protein] synthase II: KJY40_03105, fabF.
(6) 3-Oxohexanoyl-[acp] => (3R)-3-Hydroxyhexanoyl-[acyl-carrier protein]. (3R)-3-Hydroxyhexanoyl-[acyl-carrier protein] + NADP+ <=> 3-Oxohexanoyl-[acp] + NADPH + H+ (R04953, EC 1.1.1.100). Catalysed by 3-oxoacyl-[acyl-carrier protein] reductase: KJY40_03110, KJY40_04365, KJY40_10125, fabG, KJY40_24150.
(7) (3R)-3-Hydroxyhexanoyl-[acyl-carrier protein] => trans-Hex-2-enoyl-[acp]. (3R)-3-Hydroxyhexanoyl-[acyl-carrier protein] <=> trans-Hex-2-enoyl-[acp] + H2O (R04954, EC 4.2.1.59). Catalysed by 3-hydroxyacyl-[acyl-carrier protein] dehydratase / trans-2-decenoyl-[acyl-carrier protein] isomerase: fabA; 3-hydroxyacyl-[acyl-carrier-protein] dehydratase: fabZ.
(8) trans-Hex-2-enoyl-[acp] => Hexanoyl-[acp]. Hexanoyl-[acp] + NAD+ <=> trans-Hex-2-enoyl-[acp] + NADH + H+ (R04955, EC 1.3.1.9). Catalysed by enoyl-[acyl-carrier protein] reductase I: KJY40_12715. Alternatively: Hexanoyl-[acp] + NADP+ <=> trans-Hex-2-enoyl-[acp] + NADPH + H+ (R04956, EC 1.3.1.10). Catalysed by enoyl-[acyl-carrier protein] reductase I: KJY40_12715.
(9) Hexanoyl-[acp] + Malonyl-[acyl-carrier protein] => 3-Oxooctanoyl-[acp]. Hexanoyl-[acp] + Malonyl-[acyl-carrier protein] <=> 3-Oxooctanoyl-[acp] + CO2 + Acyl-carrier protein (R04957, EC 2.3.1.179, 2.3.1.41). Catalysed by 3-oxoacyl-[acyl-carrier-protein] synthase I: KJY40_03120, fabB; 3-oxoacyl-[acyl-carrier-protein] synthase II: KJY40_03105, fabF.
(10) 3-Oxooctanoyl-[acp] => (3R)-3-Hydroxyoctanoyl-[acyl-carrier protein]. (3R)-3-Hydroxyoctanoyl-[acyl-carrier protein] + NADP+ <=> 3-Oxooctanoyl-[acp] + NADPH + H+ (R04536, EC 1.1.1.100). Catalysed by 3-oxoacyl-[acyl-carrier protein] reductase: KJY40_03110, KJY40_04365, KJY40_10125, fabG, KJY40_24150.
(11) (3R)-3-Hydroxyoctanoyl-[acyl-carrier protein] => trans-Oct-2-enoyl-[acp]. (3R)-3-Hydroxyoctanoyl-[acyl-carrier protein] <=> trans-Oct-2-enoyl-[acp] + H2O (R04537, EC 4.2.1.59). Catalysed by 3-hydroxyacyl-[acyl-carrier protein] dehydratase / trans-2-decenoyl-[acyl-carrier protein] isomerase: fabA; 3-hydroxyacyl-[acyl-carrier-protein] dehydratase: fabZ.
(12) trans-Oct-2-enoyl-[acp] => Octanoyl-[acp]. Octanoyl-[acp] + NAD+ <=> trans-Oct-2-enoyl-[acp] + NADH + H+ (R04958, EC 1.3.1.9). Catalysed by enoyl-[acyl-carrier protein] reductase I: KJY40_12715. Alternatively: Octanoyl-[acp] + NADP+ <=> trans-Oct-2-enoyl-[acp] + NADPH + H+ (R04959, EC 1.3.1.10). Catalysed by enoyl-[acyl-carrier protein] reductase I: KJY40_12715.
(13) Octanoyl-[acp] + Malonyl-[acyl-carrier protein] => 3-Oxodecanoyl-[acp]. Octanoyl-[acp] + Malonyl-[acyl-carrier protein] <=> 3-Oxodecanoyl-[acp] + CO2 + Acyl-carrier protein (R04960, EC 2.3.1.179, 2.3.1.41). Catalysed by 3-oxoacyl-[acyl-carrier-protein] synthase I: KJY40_03120, fabB; 3-oxoacyl-[acyl-carrier-protein] synthase II: KJY40_03105, fabF.
(14) 3-Oxodecanoyl-[acp] => (3R)-3-Hydroxydecanoyl-[acyl-carrier protein]. (3R)-3-Hydroxydecanoyl-[acyl-carrier protein] + NADP+ <=> 3-Oxodecanoyl-[acp] + NADPH (R04534, EC 1.1.1.100). Catalysed by 3-oxoacyl-[acyl-carrier protein] reductase: KJY40_03110, KJY40_04365, KJY40_10125, fabG, KJY40_24150.
(15) (3R)-3-Hydroxydecanoyl-[acyl-carrier protein] => trans-Dec-2-enoyl-[acp]. (3R)-3-Hydroxydecanoyl-[acyl-carrier protein] <=> trans-Dec-2-enoyl-[acp] + H2O (R04535, EC 4.2.1.59). Catalysed by 3-hydroxyacyl-[acyl-carrier protein] dehydratase / trans-2-decenoyl-[acyl-carrier protein] isomerase: fabA; 3-hydroxyacyl-[acyl-carrier-protein] dehydratase: fabZ.
(16) trans-Dec-2-enoyl-[acp] => Decanoyl-[acp]. Decanoyl-[acp] + NAD+ <=> trans-Dec-2-enoyl-[acp] + NADH + H+ (R04961, EC 1.3.1.9). Catalysed by enoyl-[acyl-carrier protein] reductase I: KJY40_12715. Alternatively: Decanoyl-[acp] + NADP+ <=> trans-Dec-2-enoyl-[acp] + NADPH + H+ (R04962, EC 1.3.1.10). Catalysed by enoyl-[acyl-carrier protein] reductase I: KJY40_12715.
(17) Decanoyl-[acp] + Malonyl-[acyl-carrier protein] => 3-Oxododecanoyl-[acp]. Decanoyl-[acp] + Malonyl-[acyl-carrier protein] <=> 3-Oxododecanoyl-[acp] + CO2 + Acyl-carrier protein (R04963, EC 2.3.1.179, 2.3.1.41). Catalysed by 3-oxoacyl-[acyl-carrier-protein] synthase I: KJY40_03120, fabB; 3-oxoacyl-[acyl-carrier-protein] synthase II: KJY40_03105, fabF.
(18) 3-Oxododecanoyl-[acp] => (3R)-3-Hydroxydodecanoyl-[acyl-carrier protein]. (3R)-3-Hydroxydodecanoyl-[acyl-carrier protein] + NADP+ <=> 3-Oxododecanoyl-[acp] + NADPH + H+ (R04964, EC 1.1.1.100). Catalysed by 3-oxoacyl-[acyl-carrier protein] reductase: KJY40_03110, KJY40_04365, KJY40_10125, fabG, KJY40_24150.
(19) (3R)-3-Hydroxydodecanoyl-[acyl-carrier protein] => trans-Dodec-2-enoyl-[acp]. (3R)-3-Hydroxydodecanoyl-[acyl-carrier protein] <=> trans-Dodec-2-enoyl-[acp] + H2O (R04965, EC 4.2.1.59). Catalysed by 3-hydroxyacyl-[acyl-carrier protein] dehydratase / trans-2-decenoyl-[acyl-carrier protein] isomerase: fabA; 3-hydroxyacyl-[acyl-carrier-protein] dehydratase: fabZ.
(20) trans-Dodec-2-enoyl-[acp] => Dodecanoyl-[acyl-carrier protein]. Dodecanoyl-[acyl-carrier protein] + NAD+ <=> trans-Dodec-2-enoyl-[acp] + NADH + H+ (R04724, EC 1.3.1.9). Catalysed by enoyl-[acyl-carrier protein] reductase I: KJY40_12715. Alternatively: Dodecanoyl-[acyl-carrier protein] + NADP+ <=> trans-Dodec-2-enoyl-[acp] + NADPH + H+ (R04725, EC 1.3.1.10). Catalysed by enoyl-[acyl-carrier protein] reductase I: KJY40_12715.
(21) Dodecanoyl-[acyl-carrier protein] + Malonyl-[acyl-carrier protein] => 3-Oxotetradecanoyl-[acp]. Dodecanoyl-[acyl-carrier protein] + Malonyl-[acyl-carrier protein] <=> 3-Oxotetradecanoyl-[acp] + CO2 + Acyl-carrier protein (R04726, EC 2.3.1.179, 2.3.1.41). Catalysed by 3-oxoacyl-[acyl-carrier-protein] synthase I: KJY40_03120, fabB; 3-oxoacyl-[acyl-carrier-protein] synthase II: KJY40_03105, fabF.
(22) 3-Oxotetradecanoyl-[acp] => (3R)-3-Hydroxytetradecanoyl-[acyl-carrier protein]. (3R)-3-Hydroxytetradecanoyl-[acyl-carrier protein] + NADP+ <=> 3-Oxotetradecanoyl-[acp] + NADPH + H+ (R04566, EC 1.1.1.100). Catalysed by 3-oxoacyl-[acyl-carrier protein] reductase: KJY40_03110, KJY40_04365, KJY40_10125, fabG, KJY40_24150.
(23) (3R)-3-Hydroxytetradecanoyl-[acyl-carrier protein] => trans-Tetradec-2-enoyl-[acp]. (3R)-3-Hydroxytetradecanoyl-[acyl-carrier protein] <=> trans-Tetradec-2-enoyl-[acp] + H2O (R04568, EC 4.2.1.59). Catalysed by 3-hydroxyacyl-[acyl-carrier protein] dehydratase / trans-2-decenoyl-[acyl-carrier protein] isomerase: fabA; 3-hydroxyacyl-[acyl-carrier-protein] dehydratase: fabZ.
(24) trans-Tetradec-2-enoyl-[acp] => Tetradecanoyl-[acp]. Tetradecanoyl-[acp] + NAD+ <=> trans-Tetradec-2-enoyl-[acp] + NADH + H+ (R04966, EC 1.3.1.9). Catalysed by enoyl-[acyl-carrier protein] reductase I: KJY40_12715. Alternatively: Tetradecanoyl-[acp] + NADP+ <=> trans-Tetradec-2-enoyl-[acp] + NADPH + H+ (R04967, EC 1.3.1.10). Catalysed by enoyl-[acyl-carrier protein] reductase I: KJY40_12715.
(25) Tetradecanoyl-[acp] + Malonyl-[acyl-carrier protein] => 3-Oxohexadecanoyl-[acp]. Tetradecanoyl-[acp] + Malonyl-[acyl-carrier protein] <=> 3-Oxohexadecanoyl-[acp] + CO2 + Acyl-carrier protein (R04968, EC 2.3.1.179, 2.3.1.41). Catalysed by 3-oxoacyl-[acyl-carrier-protein] synthase I: KJY40_03120, fabB; 3-oxoacyl-[acyl-carrier-protein] synthase II: KJY40_03105, fabF.
(26) 3-Oxohexadecanoyl-[acp] => (3R)-3-Hydroxypalmitoyl-[acyl-carrier protein]. (3R)-3-Hydroxypalmitoyl-[acyl-carrier protein] + NADP+ <=> 3-Oxohexadecanoyl-[acp] + NADPH + H+ (R04543, EC 1.1.1.100). Catalysed by 3-oxoacyl-[acyl-carrier protein] reductase: KJY40_03110, KJY40_04365, KJY40_10125, fabG, KJY40_24150.
(27) (3R)-3-Hydroxypalmitoyl-[acyl-carrier protein] => trans-Hexadec-2-enoyl-[acp]. (3R)-3-Hydroxypalmitoyl-[acyl-carrier protein] <=> trans-Hexadec-2-enoyl-[acp] + H2O (R04544, EC 4.2.1.59). Catalysed by 3-hydroxyacyl-[acyl-carrier protein] dehydratase / trans-2-decenoyl-[acyl-carrier protein] isomerase: fabA; 3-hydroxyacyl-[acyl-carrier-protein] dehydratase: fabZ.
(28) trans-Hexadec-2-enoyl-[acp] => Hexadecanoyl-[acp]. Hexadecanoyl-[acp] + NAD+ <=> trans-Hexadec-2-enoyl-[acp] + NADH + H+ (R04969, EC 1.3.1.9). Catalysed by enoyl-[acyl-carrier protein] reductase I: KJY40_12715. Alternatively: Hexadecanoyl-[acp] + NADP+ <=> trans-Hexadec-2-enoyl-[acp] + NADPH + H+ (R04970, EC 1.3.1.10). Catalysed by enoyl-[acyl-carrier protein] reductase I: KJY40_12715.

## Reaction sequence 2 (genes listed for only part of it)
(1) Palmitoyl-CoA => trans-Hexadec-2-enoyl-CoA. Palmitoyl-CoA + FAD <=> trans-Hexadec-2-enoyl-CoA + FADH2 (R01279, EC 1.3.8.7, 1.3.8.8, 1.3.99.-). Catalysed by acyl-CoA dehydrogenase: KJY40_10410, KJY40_18820; long-chain-acyl-CoA dehydrogenase: KJY40_25150; acyl-CoA dehydrogenase: KJY40_21840.
(2) trans-Hexadec-2-enoyl-CoA <=> (S)-3-Hydroxyhexadecanoyl-CoA. (S)-3-Hydroxyhexadecanoyl-CoA <=> trans-Hexadec-2-enoyl-CoA + H2O (R04738, EC 4.2.1.17). Catalysed by enoyl-CoA hydratase: KJY40_15615; 3-hydroxyacyl-CoA dehydrogenase / enoyl-CoA hydratase / 3-hydroxybutyryl-CoA epimerase: KJY40_10050; 3-hydroxyacyl-CoA dehydrogenase / enoyl-CoA hydratase / 3-hydroxybutyryl-CoA epimerase / enoyl-CoA isomerase: fadB (KJY40_19980).
(3) (S)-3-Hydroxyhexadecanoyl-CoA <=> 3-Oxopalmitoyl-CoA. (S)-3-Hydroxyhexadecanoyl-CoA + NAD+ <=> 3-Oxopalmitoyl-CoA + NADH + H+ (R04737, EC 1.1.1.35). Catalysed by 3-hydroxyacyl-CoA dehydrogenase / enoyl-CoA hydratase / 3-hydroxybutyryl-CoA epimerase: KJY40_10050; 3-hydroxyacyl-CoA dehydrogenase / enoyl-CoA hydratase / 3-hydroxybutyryl-CoA epimerase / enoyl-CoA isomerase: fadB.
(4) 3-Oxopalmitoyl-CoA <=> Tetradecanoyl-CoA + Acetyl-CoA. Tetradecanoyl-CoA + Acetyl-CoA <=> CoA + 3-Oxopalmitoyl-CoA (R03991, EC 2.3.1.16). Catalysed by acetyl-CoA acyltransferase: fadA (KJY40_19975), KJY40_21135.
(5) Tetradecanoyl-CoA => trans-Tetradec-2-enoyl-CoA. Tetradecanoyl-CoA + FAD <=> trans-Tetradec-2-enoyl-CoA + FADH2 (R03990, EC 1.3.8.7, 1.3.8.8, 1.3.99.-). Catalysed by acyl-CoA dehydrogenase: KJY40_10410, KJY40_18820; long-chain-acyl-CoA dehydrogenase: KJY40_25150; acyl-CoA dehydrogenase: KJY40_21840.
(6) trans-Tetradec-2-enoyl-CoA <=> (S)-3-Hydroxytetradecanoyl-CoA. (S)-3-Hydroxytetradecanoyl-CoA <=> trans-Tetradec-2-enoyl-CoA + H2O (R04740, EC 4.2.1.17). Catalysed by enoyl-CoA hydratase: KJY40_15615; 3-hydroxyacyl-CoA dehydrogenase / enoyl-CoA hydratase / 3-hydroxybutyryl-CoA epimerase: KJY40_10050; 3-hydroxyacyl-CoA dehydrogenase / enoyl-CoA hydratase / 3-hydroxybutyryl-CoA epimerase / enoyl-CoA isomerase: fadB.
(7) (S)-3-Hydroxytetradecanoyl-CoA <=> 3-Oxotetradecanoyl-CoA. (S)-3-Hydroxytetradecanoyl-CoA + NAD+ <=> 3-Oxotetradecanoyl-CoA + NADH (R04739, EC 1.1.1.35). Catalysed by 3-hydroxyacyl-CoA dehydrogenase / enoyl-CoA hydratase / 3-hydroxybutyryl-CoA epimerase: KJY40_10050; 3-hydroxyacyl-CoA dehydrogenase / enoyl-CoA hydratase / 3-hydroxybutyryl-CoA epimerase / enoyl-CoA isomerase: fadB.
(8) 3-Oxotetradecanoyl-CoA <=> Lauroyl-CoA + Acetyl-CoA. Lauroyl-CoA + Acetyl-CoA <=> CoA + 3-Oxotetradecanoyl-CoA (R03858, EC 2.3.1.16). Catalysed by acetyl-CoA acyltransferase: fadA, KJY40_21135.
(9) Lauroyl-CoA => 2-trans-Dodecenoyl-CoA. Lauroyl-CoA + FAD <=> 2-trans-Dodecenoyl-CoA + FADH2 (R03857, EC 1.3.8.7, 1.3.8.8, 1.3.99.-). Catalysed by acyl-CoA dehydrogenase: KJY40_10410, KJY40_18820; long-chain-acyl-CoA dehydrogenase: KJY40_25150; acyl-CoA dehydrogenase: KJY40_21840.
(10) 2-trans-Dodecenoyl-CoA <=> (S)-3-Hydroxydodecanoyl-CoA. (S)-3-Hydroxydodecanoyl-CoA <=> 2-trans-Dodecenoyl-CoA + H2O (R04170, EC 4.2.1.17). Catalysed by enoyl-CoA hydratase: KJY40_15615; 3-hydroxyacyl-CoA dehydrogenase / enoyl-CoA hydratase / 3-hydroxybutyryl-CoA epimerase: KJY40_10050; 3-hydroxyacyl-CoA dehydrogenase / enoyl-CoA hydratase / 3-hydroxybutyryl-CoA epimerase / enoyl-CoA isomerase: fadB.
(11) (S)-3-Hydroxydodecanoyl-CoA <=> 3-Oxododecanoyl-CoA. (S)-3-Hydroxydodecanoyl-CoA + NAD+ <=> 3-Oxododecanoyl-CoA + NADH + H+ (R04741, EC 1.1.1.35). Catalysed by 3-hydroxyacyl-CoA dehydrogenase / enoyl-CoA hydratase / 3-hydroxybutyryl-CoA epimerase: KJY40_10050; 3-hydroxyacyl-CoA dehydrogenase / enoyl-CoA hydratase / 3-hydroxybutyryl-CoA epimerase / enoyl-CoA isomerase: fadB.
(12) 3-Oxododecanoyl-CoA <=> Decanoyl-CoA + Acetyl-CoA. Decanoyl-CoA + Acetyl-CoA <=> CoA + 3-Oxododecanoyl-CoA (R04742, EC 2.3.1.16). Catalysed by acetyl-CoA acyltransferase: fadA, KJY40_21135.
(13) Decanoyl-CoA => trans-Dec-2-enoyl-CoA. Decanoyl-CoA + FAD <=> trans-Dec-2-enoyl-CoA + FADH2 (R04754, EC 1.3.8.7, 1.3.8.8, 1.3.99.-). Catalysed by acyl-CoA dehydrogenase: KJY40_10410, KJY40_18820; long-chain-acyl-CoA dehydrogenase: KJY40_25150; acyl-CoA dehydrogenase: KJY40_21840.
(14) trans-Dec-2-enoyl-CoA <=> (S)-Hydroxydecanoyl-CoA. (S)-Hydroxydecanoyl-CoA <=> trans-Dec-2-enoyl-CoA + H2O (R04744, EC 4.2.1.17). Catalysed by enoyl-CoA hydratase: KJY40_15615; 3-hydroxyacyl-CoA dehydrogenase / enoyl-CoA hydratase / 3-hydroxybutyryl-CoA epimerase: KJY40_10050; 3-hydroxyacyl-CoA dehydrogenase / enoyl-CoA hydratase / 3-hydroxybutyryl-CoA epimerase / enoyl-CoA isomerase: fadB.
(15) (S)-Hydroxydecanoyl-CoA <=> 3-Oxodecanoyl-CoA. Reaction R04743. No gene is listed for this step.
(16) 3-Oxodecanoyl-CoA <=> Octanoyl-CoA + Acetyl-CoA. Octanoyl-CoA + Acetyl-CoA <=> CoA + 3-Oxodecanoyl-CoA (R03778, EC 2.3.1.16). Catalysed by acetyl-CoA acyltransferase: fadA, KJY40_21135.
(17) Octanoyl-CoA => trans-Oct-2-enoyl-CoA. Octanoyl-CoA + FAD <=> trans-Oct-2-enoyl-CoA + FADH2 (R03777, EC 1.3.8.7, 1.3.8.8, 1.3.99.-). Catalysed by acyl-CoA dehydrogenase: KJY40_10410, KJY40_18820; long-chain-acyl-CoA dehydrogenase: KJY40_25150; acyl-CoA dehydrogenase: KJY40_21840.
(18) trans-Oct-2-enoyl-CoA <=> (S)-3-Hydroxyoctanoyl-CoA. (S)-3-Hydroxyoctanoyl-CoA <=> trans-Oct-2-enoyl-CoA + H2O (R04746, EC 4.2.1.17). Catalysed by enoyl-CoA hydratase: KJY40_15615; 3-hydroxyacyl-CoA dehydrogenase / enoyl-CoA hydratase / 3-hydroxybutyryl-CoA epimerase: KJY40_10050; 3-hydroxyacyl-CoA dehydrogenase / enoyl-CoA hydratase / 3-hydroxybutyryl-CoA epimerase / enoyl-CoA isomerase: fadB.
(19) (S)-3-Hydroxyoctanoyl-CoA <=> 3-Oxooctanoyl-CoA. (S)-3-Hydroxyoctanoyl-CoA + NAD+ <=> 3-Oxooctanoyl-CoA + NADH + H+ (R04745, EC 1.1.1.35). Catalysed by 3-hydroxyacyl-CoA dehydrogenase / enoyl-CoA hydratase / 3-hydroxybutyryl-CoA epimerase: KJY40_10050; 3-hydroxyacyl-CoA dehydrogenase / enoyl-CoA hydratase / 3-hydroxybutyryl-CoA epimerase / enoyl-CoA isomerase: fadB.
(20) 3-Oxooctanoyl-CoA <=> Hexanoyl-CoA + Acetyl-CoA. Hexanoyl-CoA + Acetyl-CoA <=> CoA + 3-Oxooctanoyl-CoA (R04747, EC 2.3.1.16). Catalysed by acetyl-CoA acyltransferase: fadA, KJY40_21135.
(21) Hexanoyl-CoA => trans-Hex-2-enoyl-CoA. Hexanoyl-CoA + FAD <=> trans-Hex-2-enoyl-CoA + FADH2 (R04751, EC 1.3.8.1, 1.3.8.7, 1.3.8.8, 1.3.99.-). Catalysed by butyryl-CoA dehydrogenase: KJY40_15620; acyl-CoA dehydrogenase: KJY40_10410, KJY40_18820; long-chain-acyl-CoA dehydrogenase: KJY40_25150; acyl-CoA dehydrogenase: KJY40_21840.
(22) trans-Hex-2-enoyl-CoA <=> (S)-Hydroxyhexanoyl-CoA. (S)-Hydroxyhexanoyl-CoA <=> trans-Hex-2-enoyl-CoA + H2O (R04749, EC 4.2.1.17). Catalysed by enoyl-CoA hydratase: KJY40_15615; 3-hydroxyacyl-CoA dehydrogenase / enoyl-CoA hydratase / 3-hydroxybutyryl-CoA epimerase: KJY40_10050; 3-hydroxyacyl-CoA dehydrogenase / enoyl-CoA hydratase / 3-hydroxybutyryl-CoA epimerase / enoyl-CoA isomerase: fadB.
(23) (S)-Hydroxyhexanoyl-CoA <=> 3-Oxohexanoyl-CoA. (S)-Hydroxyhexanoyl-CoA + NAD+ <=> 3-Oxohexanoyl-CoA + NADH + H+ (R04748, EC 1.1.1.35). Catalysed by 3-hydroxyacyl-CoA dehydrogenase / enoyl-CoA hydratase / 3-hydroxybutyryl-CoA epimerase: KJY40_10050; 3-hydroxyacyl-CoA dehydrogenase / enoyl-CoA hydratase / 3-hydroxybutyryl-CoA epimerase / enoyl-CoA isomerase: fadB.
(24) 3-Oxohexanoyl-CoA <=> Butanoyl-CoA + Acetyl-CoA. Acetyl-CoA + Butanoyl-CoA <=> CoA + 3-Oxohexanoyl-CoA (R01177, EC 2.3.1.16, 2.3.1.9). Catalysed by acetyl-CoA C-acetyltransferase: KJY40_04370, KJY40_10045, KJY40_12190, KJY40_15625; acetyl-CoA acyltransferase: fadA, KJY40_21135.
(25) Butanoyl-CoA <=> Crotonoyl-CoA. Butanoyl-CoA + FAD <=> FADH2 + Crotonoyl-CoA (R01175, EC 1.3.8.1, 1.3.8.7, 1.3.99.-). Catalysed by butyryl-CoA dehydrogenase: KJY40_15620; acyl-CoA dehydrogenase: KJY40_10410, KJY40_18820; acyl-CoA dehydrogenase: KJY40_21840.
(26) Crotonoyl-CoA <=> (S)-3-Hydroxybutanoyl-CoA. (S)-3-Hydroxybutanoyl-CoA <=> Crotonoyl-CoA + H2O (R03026, EC 4.2.1.17). Catalysed by enoyl-CoA hydratase: KJY40_15615; 3-hydroxyacyl-CoA dehydrogenase / enoyl-CoA hydratase / 3-hydroxybutyryl-CoA epimerase: KJY40_10050; 3-hydroxyacyl-CoA dehydrogenase / enoyl-CoA hydratase / 3-hydroxybutyryl-CoA epimerase / enoyl-CoA isomerase: fadB.
(27) (S)-3-Hydroxybutanoyl-CoA <=> Acetoacetyl-CoA. (S)-3-Hydroxybutanoyl-CoA + NAD+ <=> Acetoacetyl-CoA + NADH + H+ (R01975, EC 1.1.1.35). Catalysed by 3-hydroxyacyl-CoA dehydrogenase / enoyl-CoA hydratase / 3-hydroxybutyryl-CoA epimerase: KJY40_10050; 3-hydroxyacyl-CoA dehydrogenase / enoyl-CoA hydratase / 3-hydroxybutyryl-CoA epimerase / enoyl-CoA isomerase: fadB.
(28) Acetoacetyl-CoA <=> Acetyl-CoA. 2 Acetyl-CoA <=> CoA + Acetoacetyl-CoA (R00238, EC 2.3.1.16, 2.3.1.9). Catalysed by acetyl-CoA C-acetyltransferase: KJY40_04370, KJY40_10045, KJY40_12190, KJY40_15625; acetyl-CoA acyltransferase: fadA, KJY40_21135.

## Reaction sequence 3 (genes listed for only part of it)
(1) Acetyl-CoA => Malonyl-CoA. ATP + Acetyl-CoA + HCO3- <=> ADP + Orthophosphate + Malonyl-CoA (R00742, EC 6.4.1.2). Catalysed by acetyl-CoA carboxylase, biotin carboxylase subunit: accC (KJY40_04170); acetyl-CoA carboxylase carboxyl transferase subunit alpha: KJY40_06765; acetyl-CoA carboxylase carboxyl transferase subunit beta: accD (KJY40_10890); acetyl-CoA carboxylase biotin carboxyl carrier protein: KJY40_04175.
(2) Malonyl-CoA => Malonyl-[acyl-carrier protein]. Malonyl-CoA + Acyl-carrier protein <=> CoA + Malonyl-[acyl-carrier protein] (R01626, EC 2.3.1.39). Catalysed by [acyl-carrier-protein] S-malonyltransferase: fabD (KJY40_21710).
(3) From the substrate of step 1: Acetyl-CoA => Acetyl-[acyl-carrier protein]. Reaction R01624. No gene is listed for this step.
(4) Acetyl-[acyl-carrier protein] + Malonyl-[acyl-carrier protein] => Acetoacetyl-[acp]. Reaction R04355 (KJY40_03120, fabB, KJY40_03105, fabF), as in step 1 of reaction sequence 1.
  Alternative to steps 3-4: Acetyl-CoA + Malonyl-[acyl-carrier protein] => Acetoacetyl-[acp]. Acetyl-CoA + Malonyl-[acyl-carrier protein] <=> Acetoacetyl-[acp] + CoA + CO2 (R10707, EC 2.3.1.180). Catalysed by 3-oxoacyl-[acyl-carrier-protein] synthase III: KJY40_08975.

## Further reactions
  Hexadecanoic acid => Palmitoyl-CoA. ATP + Hexadecanoic acid + CoA <=> AMP + Palmitoyl-CoA + Diphosphate (R01280, EC 6.2.1.3). Catalysed by long-chain-fatty-acid---CoA ligase: KJY40_22645, fadD1 (KJY40_23365), fadD2 (KJY40_23370).
  Hexadecanoyl-[acp] => 3-Oxostearoyl-[acp]. Hexadecanoyl-[acp] + Malonyl-[acyl-carrier protein] <=> 3-Oxostearoyl-[acp] + Acyl-carrier protein + CO2 (R07762, EC 2.3.1.179, 2.3.1.41). Catalysed by 3-oxoacyl-[acyl-carrier-protein] synthase I: KJY40_03120, fabB; 3-oxoacyl-[acyl-carrier-protein] synthase II: KJY40_03105, fabF.
  3-Oxostearoyl-[acp] => (3R)-3-Hydroxyoctadecanoyl-[acyl-carrier protein]. 3-Oxostearoyl-[acp] + NADPH + H+ <=> (3R)-3-Hydroxyoctadecanoyl-[acyl-carrier protein] + NADP+ (R07763, EC 1.1.1.100). Catalysed by 3-oxoacyl-[acyl-carrier protein] reductase: KJY40_03110, KJY40_04365, KJY40_10125, fabG, KJY40_24150.
  (3R)-3-Hydroxyoctadecanoyl-[acyl-carrier protein] => (2E)-Octadecenoyl-[acp]. (3R)-3-Hydroxyoctadecanoyl-[acyl-carrier protein] <=> (2E)-Octadecenoyl-[acp] + H2O (R07764, EC 2.3.1.-, 4.2.1.-). Catalysed by 3-hydroxyacyl-[acyl-carrier-protein] dehydratase: fabZ.
  (2E)-Octadecenoyl-[acp] => Octadecanoyl-[acyl-carrier protein]. (2E)-Octadecenoyl-[acp] + NADH + H+ <=> Octadecanoyl-[acyl-carrier protein] + NAD+ (R07765, EC 1.3.1.9). Catalysed by enoyl-[acyl-carrier protein] reductase I: KJY40_12715.
  Links Stearoyl-CoA and Oleoyl-CoA. Stearoyl-CoA + 2 Ferrocytochrome b5 + Oxygen + 2 H+ <=> Oleoyl-CoA + 2 Ferricytochrome b5 + 2 H2O (R02222, EC 1.14.19.1). Catalysed by stearoyl-CoA desaturase (Delta-9 desaturase): KJY40_01950.

Name of this pathway: Fatty acid metabolism - Pseudomonas fitomaticsae
KEGG pathway pfit01212
Class: Pathway map

## Modules complete in this genome
  beta-Oxidation, acyl-CoA synthesis (M00086)
  Fatty acid biosynthesis, initiation (M00082)
  Fatty acid biosynthesis, elongation (M00083)
  beta-Oxidation (M00087)
